KBase model GCF_000982825.1, a genome-scale metabolic model of Cronobacter sakazakii: subsystems with one or two reactions
The model file names no subsystems; reactions are grouped by the subsystem or pathway that their identifiers have in BiGG, VMH, KEGG or MetaCyc, so a group may be only a fragment of its pathway.

Biosynthesis of siderophore group nonribosomal peptides
1. Isochorismate pyruvate-hydrolase (rxn02177_c0), EC 3.3.2.1
   H2O + Isochorismate -> Pyruvate + 2,3-Dihydroxy-2,3-dihydrobenzoate  (cytosol)
   Genes: CSK29544_RS09975 or CSK29544_RS20655
2. 2,3-dihydro-2,3-dihydroxybenzoate:NAD+ oxidoreductase (rxn01094_c0), EC 1.3.1.28
   NAD + 2,3-Dihydroxy-2,3-dihydrobenzoate -> NADH + H+ + 2,3-Dihydroxybenzoate  (cytosol)
   Genes: CSK29544_RS09980

Cysteine Metabolism
1. Sulfate adenyltransferase (rxn09240_c0)
   H2O + ATP + GTP + Sulfate <-> Phosphate + PPi + GDP + H+ + APS  (cytosol)
   Genes: CSK29544_RS08850 and CSK29544_RS08845
2. O3-acetyl-L-serine:thiosulfate 2-amino-2-carboxyethyltransferase (reducing, L-cysteine-forming) (rxn05733_c0), EC 2.5.1.47, 2.5.1.49
   H2S2O3 + O-Acetyl-L-serine + trdrd -> Acetate + H+ + Sulfite + L-Cysteine + trdox  (cytosol)
   Genes: CSK29544_RS10125

S-adenosyl-L-methionine cycle I
1. S-ribosylhomocysteine lyase (rxn05958_c0), EC 4.4.1.21
   S-Ribosylhomocysteine -> Homocysteine + 4-5-dihydroxy-2-3-pentanedione  (cytosol)
   Genes: CSK29544_RS09040

glycerol-3-phosphate to cytochrome bo oxidase electron transfer
1. sn-glycerol 3-phosphate:ubiquinone-8 oxidoreductase (rxn08556_c0), EC 1.1.5.3, 1.1.99.5
   Glycerol-3-phosphate + Ubiquinone-8 -> Glycerone-phosphate + Ubiquinol-8  (cytosol)
   Genes: CSK29544_RS06000
2. anaerobic glycerol-3-phosphate dehydrogenase (rxn08558_c0), EC 1.1.5.3, 1.1.99.5
   Glycerol-3-phosphate + 2-Demethylmenaquinone 8 -> Glycerone-phosphate + 2-Demethylmenaquinol 8  (cytosol)
   Genes: CSK29544_RS06000

superpathway of (Kdo)2-lipid A biosynthesis
1. D-arabinose-5-phosphate aldose-ketose-isomerase (rxn01117_c0), EC 5.3.1.13
   D-Arabinose5-phosphate <-> D-Ribulose5-phosphate  (cytosol)
   Genes: CSK29544_RS02705

(aminomethyl)phosphonate degradation
1. diphosphate phosphohydrolase (rxn00001_c0), EC 3.6.1.1
   H2O + PPi -> 2 Phosphate + H+  (cytosol)
   Genes: CSK29544_RS07485

Methionine Metabolism
1. L-Serine hydro-lyase (adding homocysteine) (rxn00953_c0), EC 4.2.1.22
   L-Serine + Homocysteine <-> H2O + Cystathionine  (cytosol)
   Genes: CSK29544_RS19935

Lipid A-core biosynthesis (E. coli K-12)
1. heptosyltransferase I (LPS core synthesis) (rxn08710_c0), EC 2.4.-.-
   3 H+ + kdo2-lipid a + ADP-L-glycero-D-manno-heptose <-> ADP + heptosyl-kdo2-lipidA  (cytosol)
   Genes: CSK29544_RS05135
2. heptosyltransferase II (LPS core synthesis) (rxn08711_c0), EC 2.-.-.-
   ADP-L-glycero-D-manno-heptose + heptosyl-kdo2-lipidA <-> ADP + heptosyl-heptosyl-kdo2-lipidA  (cytosol)
   Genes: CSK29544_RS05140

spermine and spermidine degradation I
1. Spermidine acetyltransferase (rxn09264_c0), EC 2.3.1.57
   Acetyl-CoA + Spermidine -> CoA + H+ + N1-Acetylspermidine  (cytosol)
   Genes: CSK29544_RS15070

Purine and Pyrimidine Biosynthesis
1. dihydroorotic acid (menaquinone-8) (rxn08336_c0), EC 1.3.3.1
   S-Dihydroorotate + Menaquinone 8 -> Orotate + Menaquinol 8  (cytosol)
   Genes: CSK29544_RS18215

Cyanoamino acid metabolism
1. (5-Glutamyl)-peptide:amino-acid 5-glutamyltransferase (rxn02791_c0), EC 2.3.2.2
   L-Glutamate + L-3-Cyanoalanine <-> H2O + gamma-Glutamyl-beta-cyanoalanine  (cytosol)
   Genes: CSK29544_RS05920

glycerol degradation I
1. glycerol transport in/out via diffusion reversible (rxn05581_c0)
   Glycerol [cytosol] <-> Glycerol [extracellular space]
   Genes: CSK29544_RS04120

Butirosin and neomycin biosynthesis
1. FMNH2:NAD+ oxidoreductase (rxn03974_c0), EC 1.5.1.-, 1.5.1.29, 1.5.1.39
   NADH + FMN + 2 H+ -> NAD + FMNH2  (cytosol)
   Genes: CSK29544_RS18220

Teichoic acid biosynthesis
1. trans-hexaprenyltranstransferase (rxn03891_c0), EC 2.5.1.-, 2.5.1.30
   Isopentenyldiphosphate + all-trans-Hexaprenyl diphosphate -> PPi + H+ + all-trans-Heptaprenyl diphosphate  (cytosol)
   Genes: CSK29544_RS02655

superpathway of phospholipid biosynthesis I (bacteria)
1. acyl-CoA:sn-glycerol-3-phosphate 1-O-acyltransferase (rxn10204_c0), EC 2.3.1.15
   Glycerol-3-phosphate + strcoa -> CoA + 1-octadecanoyl-sn-glycerol 3-phosphate  (cytosol)
   Genes: CSK29544_RS06805 or (CSK29544_RS17685 and CSK29544_RS08035)

Carbon fixation in photosynthetic organisms
1. Sedoheptulose 1,7-bisphosphate D-glyceraldehyde-3-phosphate-lyase (rxn01334_c0), EC 4.1.2.-, 4.1.2.13
   Sedoheptulose 1,7-bisphosphate <-> Glycerone-phosphate + D-Erythrose4-phosphate  (cytosol)
   Genes: CSK29544_RS08280 or CSK29544_RS12125
2. D-Fructose 6-phosphate:D-glyceraldehyde-3-phosphate glycolaldehyde transferase (rxn00785_c0), EC 2.2.1.1
   D-fructose-6-phosphate + Glyceraldehyde3-phosphate <-> D-Xylulose5-phosphate + D-Erythrose4-phosphate  (cytosol)
   Genes: CSK29544_RS08260 and CSK29544_RS09925

Peptidoglycan Metabolism
1. Undecaprenyl-diphospho-N-acetylmuramoyl-(N-acetylglucosamine)- (rxn03406_c0), EC 6.3.1.2
   ATP + NH3 + Undecaprenyl-diphospho-N-acetylmuramoyl-(N-acetylglucosamine)-L-alanyl-D-glutamyl-L-lysyl-D-alanyl-D-alanine -> ADP + Phosphate + H+ + Undecaprenyl-diphospho-N-acetylmuramoyl-(N-acetylglucosamine)-L-alanyl-D-glutaminyl-L-lysyl-D-alanyl-D-alanine  (cytosol)
   Genes: CSK29544_RS04865

Lipoic acid metabolism
1. ATP:lipoate adenylyltransferase (rxn07584_c0), EC 2.7.7.63
   ATP + Lipoate <-> PPi + Lipoyl-AMP  (cytosol)
   Genes: CSK29544_RS01465 and CSK29544_RS01460

superoxide radicals degradation
1. Superoxide:superoxide oxidoreductase (rxn00206_c0), EC 1.15.1.1
   2 H+ + 2 O2- -> O2 + H2O2  (cytosol)
   Genes: CSK29544_RS04075 or CSK29544_RS16175

TCA cycle VII (acetate-producers)
1. FAD-dependent malate dehydrogenase (rxn08900_c0), EC 1.1.5.4, 1.1.99.16
   L-Malate + Ubiquinone-8 -> Oxaloacetate + Ubiquinol-8  (cytosol)
   Genes: CSK29544_RS03825

Oxidoreduction of electron transfer metabolites
1. NADH dehydrogenase (ubiquinone-8 & 3.5 protons) (rxn10122_c0), EC 1.6.5.3
   NADH [cytosol] + 4.5 H+ [cytosol] + Ubiquinone-8 [cytosol] <-> NAD [cytosol] + 3.5 H+ [extracellular space] + Ubiquinol-8 [cytosol]
   Genes: CSK29544_RS11140 and CSK29544_RS11155 and CSK29544_RS11125 and CSK29544_RS11150 and CSK29544_RS11135 and CSK29544_RS11115 and CSK29544_RS11120 and CSK29544_RS11160 and CSK29544_RS11145 and CSK29544_RS11105 and CSK29544_RS11100 and CSK29544_RS11110 and CSK29544_RS11130

rubber biosynthesis
1. Farnesyl diphosphate:Isopentenyl diphosphate farnesyl cistransferase (rxn03843_c0), EC 2.5.1.-
   Isopentenyldiphosphate + Farnesyldiphosphate -> PPi + H+ + trans,trans,cis-Geranylgeranyl diphosphate  (cytosol)
   Genes: CSK29544_RS00480

Alanine and Aspartate Metabolism
1. D-Amino acid dehydrogenase (rxn08291_c0), EC 1.4.99.1
   H2O + FAD + H+ + D-Alanine <-> NH3 + Pyruvate + FADH2  (cytosol)
   Genes: CSK29544_RS13670

heterolactic fermentation
1. rxn11040 (rxn11040_c0), EC 1.1.1.343, 1.1.1.44
   NAD + 6-Phospho-D-gluconate <-> NADH + CO2 + D-Ribulose5-phosphate  (cytosol)
   Genes: CSK29544_RS12380

ATP biosynthesis
1. F(1)-ATPase (rxn10042_c0), EC 3.6.3.14, 7.1.2.2
   ADP [cytosol] + Phosphate [cytosol] + 4 H+ [extracellular space] <-> H2O [cytosol] + ATP [cytosol] + 3 H+ [cytosol]
   Genes: CSK29544_RS04665 and CSK29544_RS04660 and CSK29544_RS04675 and CSK29544_RS04695 and CSK29544_RS04655 and CSK29544_RS04670

Carbohydrates and related molecules
1. 6-phospho-beta-glucosidase (rxn09992_c0)
   H2O + Salicin-6P -> D-glucose-6-phosphate + Saligenin  (cytosol)
   Genes: CSK29544_RS16715 and CSK29544_RS18885 and CSK29544_RS08370 and CSK29544_RS18890

adenosylcobalamin biosynthesis II (aerobic)
1. S-adenosyl-L-methionine:uroporphyrinogen-III C-methyltransferase (rxn05005_c0), EC 2.1.1.107
   S-Adenosyl-L-methionine + UroporphyrinogenIII <-> S-Adenosyl-homocysteine + H+ + Precorrin 1  (cytosol)
   Genes: CSK29544_RS06225 and CSK29544_RS08840
2. S-adenosyl-L-methionine:precorrin-1 C-methyltransferase (rxn05006_c0), EC 2.1.1.107
   S-Adenosyl-L-methionine + Precorrin 1 <-> S-Adenosyl-homocysteine + Precorrin 2  (cytosol)
   Genes: CSK29544_RS06225 and CSK29544_RS08840

D-Alanine metabolism
1. alanine racemase (rxn00283_c0), EC 5.1.1.1
   L-Alanine <-> D-Alanine  (cytosol)
   Genes: CSK29544_RS13675 and CSK29544_RS06865
2. D-AlanineD-Alanine ligase (ADP-forming) (rxn00851_c0), EC 6.3.2.4
   ATP + 2 D-Alanine -> ADP + Phosphate + H+ + Ala-Ala  (cytosol)

superpathway of methylglyoxal degradation
1. D-lactate dehydrogenase (rxn08783_c0), EC 1.1.-.-, 1.1.2.4, 1.1.5.-
   D-Lactate + Ubiquinone-8 -> Pyruvate + Ubiquinol-8  (cytosol)
   Genes: CSK29544_RS14510 and CSK29544_RS11990

aerobic respiration I (cytochrome c)
1. dihydronicotinamide adenine dinucleotide-coenzyme Q reductase (rxn08975_c0), EC 1.6.5.2, 1.6.5.3, 1.6.5.9
   NADH + H+ + Ubiquinone-8 -> NAD + Ubiquinol-8  (cytosol)
   Genes: CSK29544_RS17590
2. fumarate reductase complex (i.e. FRD, involved in anaerobic respiration, repressed in aerobic respiration) (rxn09272_c0), EC 1.3.5.1, 1.3.99.1
   Succinate + Ubiquinone-8 <-> Fumarate + Ubiquinol-8  (cytosol)
   Genes: (CSK29544_RS19250 and CSK29544_RS07155) or (CSK29544_RS19255 and CSK29544_RS07145 and CSK29544_RS07140 and CSK29544_RS19260) or (CSK29544_RS19250 and CSK29544_RS07150 and CSK29544_RS19245 and CSK29544_RS07155)

ophiobolin F biosynthesis
1. geranylgeranyl-diphosphate:isopentenyl-diphosphate transtransferase (rxn05287_c0), EC 2.5.1.81
   Isopentenyldiphosphate + Geranylgeranyl diphosphate -> PPi + H+ + pendp  (cytosol)
   Genes: CSK29544_RS02655

enterobacterial common antigen biosynthesis
1. UDP-N-acetyl-D-glucosamine:undecaprenyl-phosphate N-acetyl-D-glucosamine phosphotransferase (rxn08040_c0), EC 2.7.8.33
   UDP-N-acetylglucosamine + Undecaprenylphosphate <-> UMP + Undecaprenyl diphospho N-acetyl-glucosamine  (cytosol)
   Genes: CSK29544_RS03620

Quinone Biosynthesis
1. PPTT (rxn03892_c0), EC 2.5.1.-, 2.5.1.33
   Isopentenyldiphosphate + pendp -> PPi + H+ + all-trans-Hexaprenyl diphosphate  (cytosol)
   Genes: CSK29544_RS02655

Selenocompound metabolism
1. ATP:selenide, water phosphotransferase (rxn02569_c0), EC 2.7.9.3
   H2O + ATP + Selenide <-> Phosphate + AMP + 2 H+ + Selenophosphate  (cytosol)
   Genes: CSK29544_RS16960

L-methionine salvage from L-homocysteine
1. S-methylmethionine homocysteine transmethylase (rxn08703_c0), EC 2.1.1.10
   Homocysteine + S-Methyl-L-methionine <-> 2 L-Methionine + H+  (cytosol)
   Genes: CSK29544_RS20720

pyruvate to cytochrome bo oxidase electron transfer
1. pyruvic (cytochrome b1) dehydrogenase (rxn09167_c0), EC 1.2.2.2, 1.2.5.1
   H2O + Pyruvate + Ubiquinone-8 -> CO2 + Acetate + Ubiquinol-8  (cytosol)
   Genes: CSK29544_RS18510

long-chain fatty acid activation
1. acyl-coenzyme A ligase (rxn09449_c0), EC 6.2.1.3
   ATP + CoA + ocdca -> PPi + AMP + H+ + strcoa  (cytosol)
   Genes: CSK29544_RS13605
2. acyl-coenzyme A ligase (rxn05736_c0), EC 6.2.1.3
   ATP + CoA + Myristic acid -> PPi + AMP + H+ + Myristoyl-CoA  (cytosol)
   Genes: CSK29544_RS13605

Methionine and cysteine metabolism
1. O-Succinyl-L-homoserine succinate-lyase (adding cysteine) (rxn01816_c0), EC 2.5.1.48
   Succinate + H+ + Cystathionine <-> L-Cysteine + O-Succinyl-L-homoserine  (cytosol)
   Genes: CSK29544_RS03845

Valine, leucine, and isoleucine metabolism
1. 3-Hydroxy-2-methylpropanoate:NAD+ oxidoreductase (rxn01480_c0), EC 1.1.1.31
   NAD + 3-Hydroxyisobutyrate <-> NADH + H+ + 3-Oxo-2-methylpropanoate  (cytosol)
   Genes: CSK29544_RS03325 and CSK29544_RS10865
2. 3-isopropylmalate dehydrogenase (rxn13022_c0)
   NAD + 2-Isopropylmalate -> NADH + CO2 + 4MOP  (cytosol)

Carbon fixation pathways in prokaryotes
1. Succinate:(acceptor) oxidoreductase (rxn00288_c0), EC 1.3.99.1
   Fumarate + FADH2 -> FAD + Succinate + H+  (cytosol)
   Genes: CSK29544_RS19260 or CSK29544_RS19255 or (CSK29544_RS19250 and CSK29544_RS07150 and CSK29544_RS19245 and CSK29544_RS07155) or CSK29544_RS07140 or CSK29544_RS07145

superpathway of cytosolic glycolysis (plants), pyruvate dehydrogenase and TCA cycle
1. 2-Oxoglutarate dehydrogenase complex (rxn08094_c0), EC 1.2.1.M9, 1.2.4.2, 1.8.1.4
   NAD + CoA + 2-Oxoglutarate <-> NADH + CO2 + Succinyl-CoA  (cytosol)
   Genes: CSK29544_RS19240 or CSK29544_RS19235

Channel-type facilitator
1. potassium transport out via proton antiport (rxn05596_c0), EC 2.A.37.-.-
   H+ [extracellular space] + K+ [cytosol] <-> H+ [cytosol] + K+ [extracellular space]
   Genes: CSK29544_RS03310 or CSK29544_RS06560

trehalose biosynthesis I
1. UDPglucose:D-glucose-6-phosphate 1-alpha-D-glucosyltransferase (rxn00605_c0), EC 2.4.1.15
   UDP-glucose + D-glucose-6-phosphate <-> UDP + Trehalose 6-phosphate  (cytosol)
   Genes: CSK29544_RS13065

Inositol Metabolism
1. rxn03931 (rxn03931_c0), EC 3.7.1.-
   H2O + DKDI -> H+ + DKH  (cytosol)
   Genes: CSK29544_RS20895

Nucleotide Metabolism
1. adenylate kinase (Inorganic triphosphate) (rxn10052_c0)
   AMP + Triphosphate <-> ADP + PPi  (cytosol)
   Genes: CSK29544_RS20050

arsenic detoxification (mammals)
1. arsenite transporter via uniport (rxn05507_c0)
   Arsenite [cytosol] <-> Arsenite [extracellular space]
   Genes: CSK29544_RS02085 and CSK29544_RS21995

superpathway of histidine, purine, and pyrimidine biosynthesis
1. (S)-dihydroorotate:quinone oxidoreductase (rxn08335_c0), EC 1.3.3.1, 1.3.5.2
   S-Dihydroorotate + Ubiquinone-8 -> Orotate + Ubiquinol-8  (cytosol)
   Genes: CSK29544_RS18215

Respiration
1. Ferredoxin:NADP+ oxidoreductase (rxn05937_c0), EC 1.18.1.2
   NADP + H+ + Reducedferredoxin <-> NADPH + Oxidizedferredoxin  (cytosol)
   Genes: CSK29544_RS03895

sedoheptulose bisphosphate bypass
1. ATP:Sedoheptulose 7-phosphate 1-phosphotransferase (rxn01343_c0), EC 2.7.1.11
   ATP + Sedoheptulose7-phosphate <-> ADP + H+ + Sedoheptulose 1,7-bisphosphate  (cytosol)
   Genes: CSK29544_RS05230

pyruvate fermentation to ethanol II
1. pyruvate carboxy-lyase (acetaldehyde-forming) (rxn00168_c0), EC 4.1.1.1
   Pyruvate + H+ <-> CO2 + Acetaldehyde  (cytosol)
   Genes: CSK29544_RS10230

superpathway of purine nucleotides de novo biosynthesis II
1. glycinamide ribonucleotide transformylase (rxn04783_c0), EC 2.1.2.-
   ATP + Formate + GAR -> ADP + Phosphate + H+ + N-Formyl-GAR  (cytosol)
   Genes: CSK29544_RS13340

pentose phosphate pathway (oxidative branch) I
1. D-glucose-6-phosphate:NADP+ 1-oxidoreductase (rxn00604_c0), EC 1.1.1.363, 1.1.1.49
   NADP + D-glucose-6-phosphate <-> NADPH + H+ + 6-phospho-D-glucono-1-5-lactone  (cytosol)
   Genes: CSK29544_RS13325

Transport, periplasmatic
1. cellobiose transport via PEP:Pyr PTS (rxn05518_c0)
   Phosphoenolpyruvate [cytosol] + CELB [extracellular space] <-> Pyruvate [cytosol] + cellobiose 6-phoshate [cytosol]
   Genes: (CSK29544_RS16720 and CSK29544_RS08530 and CSK29544_RS16255 and CSK29544_RS01565 and CSK29544_RS07730 and CSK29544_RS07735) or (CSK29544_RS07740 and CSK29544_RS08540 and CSK29544_RS03185)

Fatty acid activation
1. fatty-acid--CoA ligase (octadecenoate) (rxn09448_c0)
   ATP + CoA + octadecenoate -> PPi + AMP + Octadecenoyl-CoA  (cytosol)
   Genes: CSK29544_RS13605

L-lysine biosynthesis I
1. L-Aspartate-4-semialdehyde hydro-lyase (adding pyruvate and cyclizing) (rxn01644_c0), EC 4.2.1.52
   Pyruvate + L-Aspartate4-semialdehyde -> 2 H2O + H+ + Dihydrodipicolinate  (cytosol)

L-leucine degradation I
1. 4-methyl-2-oxopentanoate:NAD+ oxidoreductase (CoA-mehtylpropanoylating) (rxn01207_c0), EC 1.2.1.25
   NAD + CoA + 4MOP -> NADH + CO2 + Isovaleryl-CoA  (cytosol)

Fatty acid synthesis
1. Fatty acid biosynthesis (n-C18:0) (rxn10954_c0)
   16 NADPH + 15 H+ + Acetoacetyl-ACP + 7 Malonyl-acyl-carrierprotein- -> 8 H2O + 16 NADP + 7 CO2 + 7 ACP + Octadecanoyl-ACP  (cytosol)

Lipids
1. b-ketoacyl synthetase (n-C14:0) (rxn05744_c0)
   12 NADPH + Acetyl-CoA + 17 H+ + 6 Malonyl-CoA -> 5 H2O + 12 NADP + 7 CoA + 6 CO2 + Myristic acid  (cytosol)